Pathway: Inositol phosphate metabolism - Paenibacillus sp. S25
KEGG pathway pasb00562
Organism: Paenibacillus sp. S25 (Prokaryotes > Bacteria > Bacilli > Paenibacillus)
Projected from a reference pathway through KEGG orthologs, so not all of it need apply to this organism.
Only part of this genome's gene assignments is listed here.
Class: Metabolism > Carbohydrate metabolism

## Reactions
  Glycerone phosphate => D-Glyceraldehyde 3-phosphate. D-Glyceraldehyde 3-phosphate <=> Glycerone phosphate (R01015, EC 5.3.1.1). Catalysed by triosephosphate isomerase (TIM): tpiA (KAI37_00195).
